Folate biosynthesis in an organism or community that the file does not name
Subsystem of 2014_05_30_model (marichards/methanococcus), a genome-scale metabolic model of an organism or community that the file does not name. It holds 7 reactions and 3 genes.
The model file names no subsystems; reactions are grouped by the subsystem or pathway that their identifiers have in BiGG, VMH, KEGG or MetaCyc, so a group may be only a fragment of its pathway.

1. GTP 7,8-8,9-dihydrolase, EC 3.5.4.16
   H2O + GTP => Formamidopyrimidine_nucleoside_triphosphate  (cytosol)
   Genes: mmp0034

2. Formamidopyrimidine nucleoside triphosphate 7,8-8,9-dihydrolase, EC 3.5.4.16
   H2O + Formamidopyrimidine_nucleoside_triphosphate <=> H + 2_5-Diaminopyrimidine_nucleoside_triphosphate + Formate  (cytosol)
   Genes: mmp0034

3. GTP 7,8-8,9-dihydrolase, EC 3.5.4.16
   2_5-Diaminopyrimidine_nucleoside_triphosphate <=> 2_5-Diamino-6-5'-triphosphoryl-3'_4'-trihydroxy-2'-oxopentyl-_amino-4-oxopyrimidine  (cytosol)
   Genes: mmp0034

4. 2-Amino-4-hydroxy-6-(erythro-1,2,3-trihydroxypropyl), EC 3.5.4.16
   2_5-Diamino-6-5'-triphosphoryl-3'_4'-trihydroxy-2'-oxopentyl-_amino-4-oxopyrimidine => H2O + 7_8-Dihydroneopterin_3'-triphosphate  (cytosol)
   Genes: mmp0034

5. NADH:6,7-dihydropteridine oxidoreductase, EC 1.5.1.34, 1.6.99.7
   H + NADH + Dihydrobiopterin <=> NAD + Tetrahydrobiopterin  (cytosol)
   Genes: mmp1553

6. NADPH:6,7-dihydropteridine oxidoreductase, EC 1.5.1.34
   H + NADPH + Dihydrobiopterin <=> NADP + Tetrahydrobiopterin  (cytosol)
   Genes: mmp1553

7. chorismate:L-glutamine aminotransferase, EC 2.6.1.85
   L-Glutamine + Chorismate <=> L-Glutamate + ADC  (cytosol)
   Genes: mmp1005